Phenylpropanoid biosynthesis in Neisseria bacilliformis
Subsystem of 267212.13 (emmamglass/ProbioticsAndWomensHealth), a genome-scale metabolic model of Neisseria bacilliformis. It holds 3 reactions and 2 genes.
The model file names no subsystems; reactions are grouped by the subsystem or pathway that their identifiers have in BiGG, VMH, KEGG or MetaCyc, so a group may be only a fragment of its pathway.
Gene identifiers with a prefix, such as npu:Npun_R3683, appear to be sequence matches in KEGG and can belong to other species.

1. S-Adenosyl-L-Methionine:Caffeoyl-Coa 3-O-Methyltransferase (rxn33703_c), EC 2.1.1.104
   5-Hydroxyferuloyl-CoA + S-Adenosyl-L-methionine <-> Sinapoyl-CoA + S-Adenosyl-homocysteine + H+  (cytosol)
   Genes: npu:Npun_R3683

2. phenylacrylic acid decarboxylase (rxn02118_c), EC 4.1.1.-
   4-Coumarate + H+ -> 4-Vinylphenol + CO2  (cytosol)
   Genes: nek:CGZ77_05400

3. rxn02415 (rxn02415_c), EC 4.1.1.-
   Caffeate + H+ -> 3,4-Dihydroxystyrene + CO2  (cytosol)
   Genes: nek:CGZ77_05400